Pathway: Microbial metabolism in diverse environments - Pigmentibacter sp. JX0631
KEGG pathway pij01120
Organism: Pigmentibacter sp. JX0631 (Prokaryotes > Bacteria > Bdellovibrionota > Pigmentibacter)
Projected from a reference pathway through KEGG orthologs, so not all of it need apply to this organism.
Class: Pathway map

## Pentose phosphate pathway, non-oxidative phase, fructose-6P => ribose-5P (module M00007, complete in this genome)
(1) D-Fructose 6-phosphate + D-Glyceraldehyde 3-phosphate <=> D-Erythrose 4-phosphate + D-Xylulose 5-phosphate (R01067, EC 2.2.1.1). Catalysed by transketolase: QEJ31_04340, QEJ31_04345, tkt (QEJ31_15610).
(2) D-Erythrose 4-phosphate + D-Fructose 6-phosphate <=> Sedoheptulose 7-phosphate + D-Glyceraldehyde 3-phosphate. Sedoheptulose 7-phosphate + D-Glyceraldehyde 3-phosphate <=> D-Erythrose 4-phosphate + D-Fructose 6-phosphate (R08575, EC 2.2.1.2). Catalysed by transaldolase: fsa (QEJ31_07275).
(3) Sedoheptulose 7-phosphate + D-Glyceraldehyde 3-phosphate <=> D-Ribose 5-phosphate + D-Xylulose 5-phosphate (R01641, EC 2.2.1.1). Catalysed by transketolase: QEJ31_04340, QEJ31_04345, tkt.
(4) D-Xylulose 5-phosphate <=> D-Ribulose 5-phosphate. D-Ribulose 5-phosphate <=> D-Xylulose 5-phosphate (R01529, EC 5.1.3.1). Catalysed by ribulose-phosphate 3-epimerase: rpe (QEJ31_07140).
(5) D-Ribulose 5-phosphate <=> D-Ribose 5-phosphate. D-Ribose 5-phosphate <=> D-Ribulose 5-phosphate (R01056, EC 5.3.1.6). Catalysed by ribose 5-phosphate isomerase B: rpiB (QEJ31_10650).

## CAM (Crassulacean acid metabolism), light (module M00169, complete in this genome)
(1) (S)-Malate <=> Pyruvate + CO2. (S)-Malate + NADP+ <=> Pyruvate + CO2 + NADPH + H+ (R00216, EC 1.1.1.40). Catalysed by malate dehydrogenase (oxaloacetate-decarboxylating)(NADP+): QEJ31_08105.
(2) Pyruvate <=> Phosphoenolpyruvate. ATP + Pyruvate + Orthophosphate <=> AMP + Phosphoenolpyruvate + Diphosphate (R00206, EC 2.7.9.1). Catalysed by pyruvate, orthophosphate dikinase: ppdK (QEJ31_11990).

## Reductive pentose phosphate cycle (Calvin cycle) (module M00165, partly present)
(1) CO2 + D-Ribulose 1,5-bisphosphate <=> 3-Phospho-D-glycerate. Reaction R00024. No gene is listed for this step.
(2) 3-Phospho-D-glycerate <=> 3-Phospho-D-glyceroyl phosphate. ATP + 3-Phospho-D-glycerate <=> ADP + 3-Phospho-D-glyceroyl phosphate (R01512, EC 2.7.2.3). Catalysed by phosphoglycerate kinase: QEJ31_01355.
(3) 3-Phospho-D-glyceroyl phosphate <=> D-Glyceraldehyde 3-phosphate. D-Glyceraldehyde 3-phosphate + Orthophosphate + NAD+ <=> 3-Phospho-D-glyceroyl phosphate + NADH + H+ (R01061, EC 1.2.1.12). Catalysed by glyceraldehyde 3-phosphate dehydrogenase (phosphorylating): gap (QEJ31_13520).
(4) D-Glyceraldehyde 3-phosphate <=> Glycerone phosphate (R01015, EC 5.3.1.1). Catalysed by triosephosphate isomerase (TIM): tpiA (QEJ31_01350).
(5) D-Glyceraldehyde 3-phosphate + Glycerone phosphate <=> D-Fructose 1,6-bisphosphate. D-Fructose 1,6-bisphosphate <=> Glycerone phosphate + D-Glyceraldehyde 3-phosphate (R01068, EC 4.1.2.13). Catalysed by fructose-bisphosphate aldolase, class II: fba (QEJ31_02430).
(6) D-Fructose 1,6-bisphosphate <=> D-Fructose 6-phosphate. Reaction R00762. No gene is listed for this step.
(7) D-Fructose 6-phosphate + D-Glyceraldehyde 3-phosphate <=> D-Erythrose 4-phosphate + D-Xylulose 5-phosphate. Reaction R01067 (QEJ31_04340, QEJ31_04345, tkt), as in step 1 of module M00007.
(8) D-Erythrose 4-phosphate + Glycerone phosphate <=> Sedoheptulose 1,7-bisphosphate. Sedoheptulose 1,7-bisphosphate <=> Glycerone phosphate + D-Erythrose 4-phosphate (R01829, EC 4.1.2.13). Catalysed by fructose-bisphosphate aldolase, class II: fba.
(9) From the product of step 7: D-Erythrose 4-phosphate + D-Fructose 6-phosphate <=> Sedoheptulose 7-phosphate + D-Glyceraldehyde 3-phosphate. Reaction R08575 (fsa), as in step 2 of module M00007.
(10) From the product of step 8: Sedoheptulose 1,7-bisphosphate <=> Sedoheptulose 7-phosphate. Reaction R01845. No gene is listed for this step.
(11) Sedoheptulose 7-phosphate + D-Glyceraldehyde 3-phosphate <=> D-Ribose 5-phosphate + D-Xylulose 5-phosphate. Reaction R01641 (QEJ31_04340, QEJ31_04345, tkt), as in step 3 of module M00007.
(12) D-Ribose 5-phosphate <=> D-Ribulose 5-phosphate. Reaction R01056 (rpiB), as in step 5 of module M00007.
(13) From the product of step 11: D-Xylulose 5-phosphate <=> D-Ribulose 5-phosphate. Reaction R01529 (rpe), as in step 4 of module M00007.
(14) D-Ribulose 5-phosphate <=> D-Ribulose 1,5-bisphosphate. Reaction R01523. No gene is listed for this step.

## Reductive citrate cycle (Arnon-Buchanan cycle) (module M00173, partly present)
(1) Acetyl-CoA <=> Pyruvate. Reaction R01196 or R10866. No gene is listed for this step.
(2) Pyruvate <=> Phosphoenolpyruvate. Reaction R00206 (ppdK), as in step 2 of module M00169.
(3) Phosphoenolpyruvate <=> Oxaloacetate. Reaction R00345. No gene is listed for this step.
(4) Oxaloacetate <=> (S)-Malate. (S)-Malate + NAD+ <=> Oxaloacetate + NADH + H+ (R00342, EC 1.1.1.37). Catalysed by malate dehydrogenase: QEJ31_12570.
(5) (S)-Malate <=> Fumarate. (S)-Malate <=> Fumarate + H2O (R01082, EC 4.2.1.2). Catalysed by fumarate hydratase, class II: fumC (QEJ31_04535).
(6) Fumarate <=> Succinate. Quinone + Succinate <=> Hydroquinone + Fumarate (R02164, EC 1.3.5.1). Catalysed by succinate dehydrogenase flavoprotein subunit: QEJ31_05295, QEJ31_09835; succinate dehydrogenase iron-sulfur subunit: QEJ31_05290; succinate dehydrogenase cytochrome b subunit: QEJ31_05300.
(7) Succinate <=> Succinyl-CoA. ATP + Succinate + CoA <=> ADP + Orthophosphate + Succinyl-CoA (R00405, EC 6.2.1.5). Catalysed by succinyl-CoA synthetase alpha subunit: sucD (QEJ31_06785); succinyl-CoA synthetase beta subunit: sucC (QEJ31_06780).
(8) Succinyl-CoA <=> 2-Oxoglutarate. Reaction R01197. No gene is listed for this step.
(9) 2-Oxoglutarate <=> Isocitrate. Isocitrate + NADP+ <=> 2-Oxoglutarate + CO2 + NADPH + H+ (R00267, EC 1.1.1.42). Catalysed by isocitrate dehydrogenase: icd (QEJ31_07730).
(10) Isocitrate <=> cis-Aconitate. Isocitrate <=> cis-Aconitate + H2O (R01900, EC 4.2.1.3). Catalysed by aconitate hydratase: QEJ31_08330.
(11) cis-Aconitate <=> Citrate. Citrate <=> cis-Aconitate + H2O (R01325, EC 4.2.1.3). Catalysed by aconitate hydratase: QEJ31_08330.
(12) Citrate <=> (3S)-Citryl-CoA. Reaction R01322. No gene is listed for this step.
(13) (3S)-Citryl-CoA <=> Oxaloacetate + Acetyl-CoA. Reaction R00354. No gene is listed for this step.

## Pentose phosphate pathway (Pentose phosphate cycle) (module M00004, partly present)
(1) beta-D-Glucose 6-phosphate <=> D-Glucono-1,5-lactone 6-phosphate. Reaction R02736 or R10907. No gene is listed for this step.
(2) D-Glucono-1,5-lactone 6-phosphate <=> 6-Phospho-D-gluconate. Reaction R02035. No gene is listed for this step.
(3) 6-Phospho-D-gluconate <=> D-Ribulose 5-phosphate. Reaction R01528 or R10221. No gene is listed for this step.
(4) D-Ribulose 5-phosphate <=> D-Xylulose 5-phosphate. Reaction R01529 (rpe), as in step 4 of module M00007.
(5) From the product of step 3: D-Ribulose 5-phosphate <=> D-Ribose 5-phosphate. Reaction R01056 (rpiB), as in step 5 of module M00007.
(6) D-Ribose 5-phosphate + D-Xylulose 5-phosphate <=> Sedoheptulose 7-phosphate + D-Glyceraldehyde 3-phosphate. Reaction R01641 (QEJ31_04340, QEJ31_04345, tkt), as in step 3 of module M00007.
(7) Sedoheptulose 7-phosphate + D-Glyceraldehyde 3-phosphate <=> D-Erythrose 4-phosphate + D-Fructose 6-phosphate. Reaction R08575 (fsa), as in step 2 of module M00007.
(8) D-Erythrose 4-phosphate + D-Xylulose 5-phosphate <=> D-Fructose 6-phosphate + D-Glyceraldehyde 3-phosphate. Reaction R01067 (QEJ31_04340, QEJ31_04345, tkt), as in step 1 of module M00007.
(9) D-Fructose 6-phosphate <=> alpha-D-Glucose 6-phosphate. alpha-D-Glucose 6-phosphate <=> D-Fructose 6-phosphate (R13199, EC 5.3.1.9). Catalysed by glucose-6-phosphate isomerase: QEJ31_13300.
(10) alpha-D-Glucose 6-phosphate <=> beta-D-Glucose 6-phosphate (R02739, EC 5.3.1.9). Catalysed by glucose-6-phosphate isomerase: QEJ31_13300.

## Further reactions
- Acetyl-CoA <=> Malonyl-CoA. ATP + Acetyl-CoA + HCO3- <=> ADP + Orthophosphate + Malonyl-CoA (R00742, EC 6.4.1.2). Catalysed by acetyl-CoA carboxylase, biotin carboxylase subunit: accC (QEJ31_05205), accC (QEJ31_15100); acetyl-CoA carboxylase carboxyl transferase subunit alpha: QEJ31_07320; acetyl-CoA carboxylase carboxyl transferase subunit beta: accD (QEJ31_08485); acetyl-CoA carboxylase biotin carboxyl carrier protein: accB (QEJ31_15105).
- 3-Hydroxypropionyl-CoA <=> Propenoyl-CoA. 3-Hydroxypropionyl-CoA <=> Propenoyl-CoA + H2O (R03045, EC 4.2.1.17). Catalysed by 3-hydroxyacyl-CoA dehydrogenase / enoyl-CoA hydratase / 3-hydroxybutyryl-CoA epimerase: QEJ31_11150.
- Propanoyl-CoA <=> (S)-Methylmalonyl-CoA. ATP + Propanoyl-CoA + HCO3- <=> ADP + Orthophosphate + (S)-Methylmalonyl-CoA (R01859, EC 6.4.1.3). Catalysed by propionyl-CoA carboxylase beta subunit: QEJ31_05210.
- (S)-Methylmalonyl-CoA <=> (R)-Methylmalonyl-CoA. (R)-Methylmalonyl-CoA <=> (S)-Methylmalonyl-CoA (R02765, EC 5.1.99.1). Catalysed by methylmalonyl-CoA/ethylmalonyl-CoA epimerase: mce (QEJ31_05190).
- (R)-Methylmalonyl-CoA <=> Succinyl-CoA (R00833, EC 5.4.99.2). Catalysed by methylmalonyl-CoA mutase, N-terminal domain: QEJ31_06455; methylmalonyl-CoA mutase, C-terminal domain: QEJ31_05215.
- Crotonoyl-CoA <=> (S)-3-Hydroxybutanoyl-CoA. (S)-3-Hydroxybutanoyl-CoA <=> Crotonoyl-CoA + H2O (R03026, EC 4.2.1.17). Catalysed by 3-hydroxyacyl-CoA dehydrogenase / enoyl-CoA hydratase / 3-hydroxybutyryl-CoA epimerase: QEJ31_11150.
- (S)-3-Hydroxybutanoyl-CoA <=> Acetoacetyl-CoA. (S)-3-Hydroxybutanoyl-CoA + NAD+ <=> Acetoacetyl-CoA + NADH + H+ (R01975, EC 1.1.1.35). Catalysed by 3-hydroxyacyl-CoA dehydrogenase / enoyl-CoA hydratase / 3-hydroxybutyryl-CoA epimerase: QEJ31_11150; 3-hydroxyacyl-CoA dehydrogenase: QEJ31_10010.
- Acetoacetyl-CoA <=> Acetyl-CoA. 2 Acetyl-CoA <=> CoA + Acetoacetyl-CoA (R00238, EC 2.3.1.16, 2.3.1.9). Catalysed by acetyl-CoA C-acetyltransferase: QEJ31_11145, QEJ31_13600; acetyl-CoA acyltransferase: QEJ31_10005.
- 2-Hydroxymuconate <=> gamma-Oxalocrotonate (R03966, EC 5.3.2.6). Catalysed by 4-oxalocrotonate tautomerase: QEJ31_09445.
- 2-Hydroxy-5-methyl-cis,cis-muconate <=> 2-Oxo-5-methyl-cis-muconate (R05389, EC 5.3.2.6). Catalysed by 4-oxalocrotonate tautomerase: QEJ31_09445.
- (2S)-Ethylmalonyl-CoA <=> (2R)-Ethylmalonyl-CoA (R09979, EC 5.1.99.1). Catalysed by methylmalonyl-CoA/ethylmalonyl-CoA epimerase: mce.
- Oxaloacetate + Acetyl-CoA <=> Citrate. Citrate + CoA <=> Acetyl-CoA + H2O + Oxaloacetate (R00351, EC 2.3.3.1). Catalysed by citrate synthase: QEJ31_02490, QEJ31_05445, QEJ31_07325.
- Isocitrate <=> Oxalosuccinate. Isocitrate + NADP+ <=> Oxalosuccinate + NADPH + H+ (R01899, EC 1.1.1.42). Catalysed by isocitrate dehydrogenase: icd.
- Oxalosuccinate <=> 2-Oxoglutarate. Oxalosuccinate <=> 2-Oxoglutarate + CO2 (R00268, EC 1.1.1.42). Catalysed by isocitrate dehydrogenase: icd.
- Glutaryl-CoA <=> Crotonoyl-CoA. Glutaryl-CoA + Electron-transferring flavoprotein <=> Crotonoyl-CoA + Reduced electron-transferring flavoprotein + CO2 (R02488, EC 1.3.8.6). Catalysed by glutaryl-CoA dehydrogenase: QEJ31_11175.
- Glycine <=> L-Serine. 5,10-Methylenetetrahydrofolate + Glycine + H2O <=> Tetrahydrofolate + L-Serine (R00945, EC 2.1.2.1). Catalysed by glycine hydroxymethyltransferase: glyA (QEJ31_10655).
- Hydroxypyruvate <=> D-Glycerate. D-Glycerate + NAD+ <=> Hydroxypyruvate + NADH + H+ (R01388, EC 1.1.1.26). Catalysed by glyoxylate reductase: QEJ31_10810.
- D-Glycerate <=> 2-Phospho-D-glycerate. D-Glycerate + ATP <=> 2-Phospho-D-glycerate + ADP (R08572, EC 2.7.1.165). Catalysed by glycerate 2-kinase: QEJ31_10640.
- 2-Phospho-D-glycerate <=> Phosphoenolpyruvate. 2-Phospho-D-glycerate <=> Phosphoenolpyruvate + H2O (R00658, EC 4.2.1.11). Catalysed by enolase 1/2/3: eno (QEJ31_04795).
- trans-Cinnamate <=> cis-3-(3-Carboxyethenyl)-3,5-cyclohexadiene-1,2-diol. trans-Cinnamate + Oxygen + NADH + H+ <=> cis-3-(3-Carboxyethenyl)-3,5-cyclohexadiene-1,2-diol + NAD+ (R06783, EC 1.14.12.19). Catalysed by 3-phenylpropionate/trans-cinnamate dioxygenase ferredoxin component: QEJ31_12735.
- 5-Carboxy-2-pentenoyl-CoA <=> (3S)-3-Hydroxyadipyl-CoA. 5-Carboxy-2-pentenoyl-CoA + H2O <=> (3S)-3-Hydroxyadipyl-CoA (R06942, EC 4.2.1.17). Catalysed by 3-hydroxyacyl-CoA dehydrogenase / enoyl-CoA hydratase / 3-hydroxybutyryl-CoA epimerase: QEJ31_11150.
- (3S)-3-Hydroxyadipyl-CoA <=> 3-Oxoadipyl-CoA. (3S)-3-Hydroxyadipyl-CoA + NAD+ <=> 3-Oxoadipyl-CoA + NADH + H+ (R06941, EC 1.1.1.157, 1.1.1.35). Catalysed by 3-hydroxybutyryl-CoA dehydrogenase: QEJ31_05035; 3-hydroxyacyl-CoA dehydrogenase / enoyl-CoA hydratase / 3-hydroxybutyryl-CoA epimerase: QEJ31_11150.
- 3-Oxoadipyl-CoA <=> Succinyl-CoA. Succinyl-CoA + Acetyl-CoA <=> CoA + 3-Oxoadipyl-CoA (R00829, EC 2.3.1.16). Catalysed by acetyl-CoA acyltransferase: QEJ31_10005.
- Acetate <=> Acetyl phosphate. ATP + Acetate <=> ADP + Acetyl phosphate (R00315, EC 2.7.2.1). Catalysed by acetate kinase: QEJ31_03665.
- Acetate <=> Acetyl-CoA. ATP + Acetate + CoA <=> AMP + Diphosphate + Acetyl-CoA (R00235, EC 6.2.1.1). Catalysed by acetyl-CoA synthetase: acs (QEJ31_09805).
- 10-Formyltetrahydrofolate <=> 5,10-Methenyltetrahydrofolate. 5,10-Methenyltetrahydrofolate + H2O <=> 10-Formyltetrahydrofolate + H+ (R01655, EC 3.5.4.9). Catalysed by methylenetetrahydrofolate dehydrogenase (NADP+) / methenyltetrahydrofolate cyclohydrolase: QEJ31_13180.
- 5,10-Methenyltetrahydrofolate <=> 5,10-Methylenetetrahydrofolate. 5,10-Methylenetetrahydrofolate + NADP+ <=> 5,10-Methenyltetrahydrofolate + NADPH (R01220, EC 1.5.1.5). Catalysed by methylenetetrahydrofolate dehydrogenase (NADP+) / methenyltetrahydrofolate cyclohydrolase: QEJ31_13180.
- 5,10-Methylenetetrahydrofolate <=> 5-Methyltetrahydrofolate. 5-Methyltetrahydrofolate + NAD+ <=> 5,10-Methylenetetrahydrofolate + NADH + H+ (R07168, EC 1.5.1.54). Catalysed by methionine synthase / methylenetetrahydrofolate reductase (NADH): QEJ31_12640.
- (2R)-3-Sulfolactate <=> 3-Sulfopyruvate. (2R)-3-Sulfolactate + NAD+ <=> 3-Sulfopyruvate + NADH + H+ (R07136, EC 1.1.1.37). Catalysed by malate dehydrogenase: QEJ31_12570.
- L-Aspartate <=> 4-Phospho-L-aspartate. ATP + L-Aspartate <=> ADP + 4-Phospho-L-aspartate (R00480, EC 2.7.2.4). Catalysed by aspartate kinase: QEJ31_04620, QEJ31_04870.
- 4-Phospho-L-aspartate <=> L-Aspartate 4-semialdehyde. L-Aspartate 4-semialdehyde + Orthophosphate + NADP+ <=> 4-Phospho-L-aspartate + NADPH + H+ (R02291, EC 1.2.1.11). Catalysed by aspartate-semialdehyde dehydrogenase: QEJ31_01270.
- L-Xylulose 5-phosphate <=> L-Ribulose 5-phosphate. L-Ribulose 5-phosphate <=> L-Xylulose 5-phosphate (R03244, EC 5.1.3.22). Catalysed by L-ribulose-5-phosphate 3-epimerase: QEJ31_04445.
- 3-Oxopropanoate <=> Acetyl-CoA. 3-Oxopropanoate + CoA + NAD+ <=> Acetyl-CoA + CO2 + NADH + H+ (R00705, EC 1.2.1.18, 1.2.1.27). Catalysed by malonate-semialdehyde dehydrogenase (acetylating) / methylmalonate-semialdehyde dehydrogenase: QEJ31_00645.
- 3-Oxopropanoate <=> Acetyl-CoA. 3-Oxopropanoate + CoA + NADP+ <=> Acetyl-CoA + CO2 + NADPH + H+ (R00706, EC 1.2.1.18). Catalysed by malonate-semialdehyde dehydrogenase (acetylating) / methylmalonate-semialdehyde dehydrogenase: QEJ31_00645.
- D-Fructose 6-phosphate <=> D-Fructose 1,6-bisphosphate. ATP + D-Fructose 6-phosphate <=> ADP + D-Fructose 1,6-bisphosphate (R00756, EC 2.7.1.11). Catalysed by 6-phosphofructokinase 1: QEJ31_10100; ATP-dependent phosphofructokinase / diphosphate-dependent phosphofructokinase: QEJ31_01225.
- Oxaloacetate <=> Phosphoenolpyruvate. ATP + Oxaloacetate <=> ADP + Phosphoenolpyruvate + CO2 (R00341, EC 4.1.1.49). Catalysed by phosphoenolpyruvate carboxykinase (ATP): pckA (QEJ31_03630).
- 3-(Methylthio)propanoyl-CoA <=> 3-(Methylthio)acryloyl-CoA. 3-(Methylthio)propanoyl-CoA + Acceptor <=> 3-(Methylthio)acryloyl-CoA + Reduced acceptor (R11130, EC 1.3.99.41). Catalysed by 3-(methylsulfanyl)propanoyl-CoA dehydrogenase: QEJ31_01020.
- Acetaldehyde <=> Acetate. Acetaldehyde + NADP+ + H2O <=> Acetate + NADPH + H+ (R00711, EC 1.2.1.-). Catalysed by aldehyde dehydrogenase: QEJ31_08795.
- Glycolate <=> Glyoxylate. Glycolate + NAD+ <=> Glyoxylate + NADH + H+ (R00717, EC 1.1.1.26). Catalysed by glyoxylate reductase: QEJ31_10810.
- Fumarate + Acetoacetate <=> 4-Fumarylacetoacetate. Acetoacetate + Fumarate <=> 4-Fumarylacetoacetate + H2O (R01364, EC 3.7.1.2). Catalysed by fumarylacetoacetase: fahA (QEJ31_05485).
- Pyruvate <=> Phosphoenolpyruvate. ATP + Pyruvate <=> ADP + Phosphoenolpyruvate (R00200, EC 2.7.1.40). Catalysed by pyruvate kinase: pyk (QEJ31_01595), QEJ31_12530.
- Pyruvate <=> Acetyl-CoA. Pyruvate + CoA + NAD+ <=> Acetyl-CoA + CO2 + NADH + H+ (R00209, EC 1.2.1.104). Catalysed by pyruvate dehydrogenase E1 component subunit alpha: pdhA (QEJ31_12325); pyruvate dehydrogenase E1 component subunit beta: QEJ31_12330; dihydrolipoyl dehydrogenase: lpdA (QEJ31_13660); pyruvate dehydrogenase E2 component (dihydrolipoyllysine-residue acetyltransferase): QEJ31_12335.
- (S)-3-Hydroxybutanoyl-CoA <=> Acetoacetyl-CoA. (S)-3-Hydroxybutanoyl-CoA + NADP+ <=> Acetoacetyl-CoA + NADPH + H+ (R01976, EC 1.1.1.157). Catalysed by 3-hydroxybutyryl-CoA dehydrogenase: QEJ31_05035.
- L-Glutamate <=> 2-Oxoglutarate. L-Glutamate + NAD+ + H2O <=> 2-Oxoglutarate + Ammonia + NADH + H+ (R00243, EC 1.4.1.2). Catalysed by glutamate dehydrogenase: QEJ31_10185.
- 2-Oxoglutarate <=> Succinyl-CoA. 2-Oxoglutarate + CoA + NAD+ <=> Succinyl-CoA + CO2 + NADH + H+ (R08549, EC 1.2.1.105). Catalysed by 2-oxoglutarate dehydrogenase E1 component: QEJ31_14005; dihydrolipoyl dehydrogenase: lpdA.
- L-Glutamate <=> L-Glutamyl-tRNA(Glu). tRNA(Glu) + L-Glutamate + ATP <=> L-Glutamyl-tRNA(Glu) + Diphosphate + AMP (R05578, EC 6.1.1.17). Catalysed by glutamyl-tRNA synthetase: gltX (QEJ31_15550).
- L-Glutamyl-tRNA(Glu) <=> (S)-4-Amino-5-oxopentanoate. L-Glutamyl-tRNA(Glu) + NADPH + H+ <=> (S)-4-Amino-5-oxopentanoate + tRNA(Glu) + NADP+ (R04109, EC 1.2.1.70). Catalysed by glutamyl-tRNA reductase: hemA (QEJ31_00980).
- (S)-4-Amino-5-oxopentanoate <=> 5-Aminolevulinate. 5-Aminolevulinate <=> (S)-4-Amino-5-oxopentanoate (R02272, EC 5.4.3.8). Catalysed by glutamate-1-semialdehyde 2,1-aminomutase: hemL (QEJ31_00170).
- 5-Aminolevulinate <=> Porphobilinogen. 2 5-Aminolevulinate <=> Porphobilinogen + 2 H2O (R00036, EC 4.2.1.24). Catalysed by porphobilinogen synthase: hemB (QEJ31_13895).
- Porphobilinogen <=> Hydroxymethylbilane. 4 Porphobilinogen + H2O <=> Hydroxymethylbilane + 4 Ammonia (R00084, EC 2.5.1.61). Catalysed by hydroxymethylbilane synthase: QEJ31_00975.
- 3-Phospho-D-glycerate <=> 3-Phosphonooxypyruvate. 3-Phospho-D-glycerate + NAD+ <=> 3-Phosphonooxypyruvate + NADH + H+ (R01513, EC 1.1.1.95). Catalysed by D-3-phosphoglycerate dehydrogenase / 2-oxoglutarate reductase: serA (QEJ31_13335).
- D-Glyceraldehyde 3-phosphate <=> 3-Phospho-D-glycerate. D-Glyceraldehyde 3-phosphate + NADP+ + H2O <=> 3-Phospho-D-glycerate + NADPH + H+ (R01058, EC 1.2.1.9). Catalysed by glyceraldehyde-3-phosphate dehydrogenase (NADP+): QEJ31_13540.
- Glycerone phosphate <=> Methylglyoxal. Glycerone phosphate <=> Methylglyoxal + Orthophosphate (R01016, EC 4.2.3.3). Catalysed by methylglyoxal synthase: QEJ31_07450.
- D-Fructose 6-phosphate <=> D-Fructose 1,6-bisphosphate. Diphosphate + D-Fructose 6-phosphate <=> Orthophosphate + D-Fructose 1,6-bisphosphate (R00764, EC 2.7.1.90). Catalysed by ATP-dependent phosphofructokinase / diphosphate-dependent phosphofructokinase: QEJ31_01225.
- D-Ribose 5-phosphate <=> 5-Phospho-alpha-D-ribose 1-diphosphate. ATP + D-Ribose 5-phosphate <=> AMP + 5-Phospho-alpha-D-ribose 1-diphosphate (R01049, EC 2.7.6.1). Catalysed by ribose-phosphate pyrophosphokinase: QEJ31_00345.
- Hydrogen sulfide + O-Acetyl-L-serine <=> Acetate + L-Cysteine. O-Acetyl-L-serine + Hydrogen sulfide <=> L-Cysteine + Acetate (R00897, EC 2.5.1.47). Catalysed by cysteine synthase: QEJ31_04295, QEJ31_04880, QEJ31_13400.
- L-Serine <=> 5,10-Methylenetetrahydromethanopterin. L-Serine + 5,6,7,8-Tetrahydromethanopterin <=> 5,10-Methylenetetrahydromethanopterin + Glycine + H2O (R09099, EC 2.1.2.1). Catalysed by glycine hydroxymethyltransferase: glyA.
- 2-Phospho-D-glycerate <=> 3-Phospho-D-glycerate (R01518, EC 5.4.2.12). Catalysed by 2,3-bisphosphoglycerate-independent phosphoglycerate mutase: gpmI (QEJ31_11895).
- alpha-D-Glucose 6-phosphate <=> beta-D-Fructose 6-phosphate (R02740, EC 5.3.1.9). Catalysed by glucose-6-phosphate isomerase: QEJ31_13300.
- Homogentisate <=> 4-Maleylacetoacetate. Homogentisate + Oxygen <=> 4-Maleylacetoacetate (R02519, EC 1.13.11.5). Catalysed by homogentisate 1,2-dioxygenase: QEJ31_05615.
- L-Aspartate 4-semialdehyde <=> (2S,4S)-4-Hydroxy-2,3,4,5-tetrahydrodipicolinate. L-Aspartate 4-semialdehyde + Pyruvate <=> (2S,4S)-4-Hydroxy-2,3,4,5-tetrahydrodipicolinate + H2O (R10147, EC 4.3.3.7). Catalysed by 4-hydroxy-tetrahydrodipicolinate synthase: dapA (QEJ31_02360).
- 3-Hydroxypimeloyl-CoA <=> 3-Oxopimeloyl-CoA. 3-Hydroxypimeloyl-CoA + NAD+ <=> 3-Oxopimeloyl-CoA + NADH + H+ (R05305, EC 1.1.1.35). Catalysed by 3-hydroxyacyl-CoA dehydrogenase / enoyl-CoA hydratase / 3-hydroxybutyryl-CoA epimerase: QEJ31_11150; 3-hydroxyacyl-CoA dehydrogenase: QEJ31_10010.
- 3-Oxopimeloyl-CoA <=> Glutaryl-CoA. 3-Oxopimeloyl-CoA + CoA <=> Glutaryl-CoA + Acetyl-CoA (R05586, EC 2.3.1.16). Catalysed by acetyl-CoA acyltransferase: QEJ31_10005.
- Ammonia <=> L-Glutamine. ATP + L-Glutamate + Ammonia <=> ADP + Orthophosphate + L-Glutamine (R00253, EC 6.3.1.2). Catalysed by glutamine synthetase: QEJ31_01155.
- (R)-Lactate <=> Pyruvate. (R)-Lactate + NAD+ <=> Pyruvate + NADH + H+ (R00704, EC 1.1.1.28). Catalysed by D-lactate dehydrogenase: QEJ31_13305.
- Ethanol <=> Acetaldehyde. Ethanol + NADP+ <=> Acetaldehyde + NADPH + H+ (R00746, EC 1.1.1.2). Catalysed by alcohol dehydrogenase (NADP+): QEJ31_00580.
- D-Fructose 1-phosphate <=> Glycerone phosphate. D-Fructose 1-phosphate <=> Glycerone phosphate + D-Glyceraldehyde (R02568, EC 4.1.2.13). Catalysed by fructose-bisphosphate aldolase, class II: fba.
- D-Glucose 1-phosphate <=> alpha-D-Glucose. D-Glucose 1-phosphate + H2O <=> alpha-D-Glucose + Orthophosphate (R00947, EC 3.1.3.10). Catalysed by glucose-1-phosphatase: QEJ31_02015.
- D-Glucose 1-phosphate <=> alpha-D-Glucose 6-phosphate (R00959, EC 5.4.2.2). Catalysed by phosphoglucomutase: QEJ31_11195.
- L-Threonine <=> Glycine. L-Threonine <=> Glycine + Acetaldehyde (R00751, EC 4.1.2.48). Catalysed by threonine aldolase: QEJ31_10480.
- L-Homoserine <=> L-Aspartate 4-semialdehyde. L-Homoserine + NAD+ <=> L-Aspartate 4-semialdehyde + NADH + H+ (R01773, EC 1.1.1.3). Catalysed by homoserine dehydrogenase: QEJ31_13645.
- L-Homoserine <=> L-Aspartate 4-semialdehyde. L-Homoserine + NADP+ <=> L-Aspartate 4-semialdehyde + NADPH + H+ (R01775, EC 1.1.1.3). Catalysed by homoserine dehydrogenase: QEJ31_13645.
- LL-2,6-Diaminoheptanedioate <=> meso-2,6-Diaminoheptanedioate (R02735, EC 5.1.1.7). Catalysed by diaminopimelate epimerase: dapF (QEJ31_00430).
- meso-2,6-Diaminoheptanedioate <=> L-Lysine. meso-2,6-Diaminoheptanedioate <=> L-Lysine + CO2 (R00451, EC 4.1.1.20). Catalysed by diaminopimelate decarboxylase: lysA (QEJ31_14090).
- D-Fructose <=> D-Fructose 1-phosphate. Protein N(pi)-phospho-L-histidine + D-Fructose <=> Protein histidine + D-Fructose 1-phosphate (R03232, EC 2.7.1.202). Catalysed by fructose PTS system EIIA component: QEJ31_03340.
- D-Allose 6-phosphate <=> D-Allulose 6-phosphate (R09030, EC 5.3.1.6). Catalysed by ribose 5-phosphate isomerase B: rpiB.
- Geranoyl-CoA <=> 3-(4-Methylpent-3-en-1-yl)pent-2-enedioyl-CoA. ATP + Geranoyl-CoA + HCO3- <=> ADP + Orthophosphate + 3-(4-Methylpent-3-en-1-yl)pent-2-enedioyl-CoA (R03494, EC 6.4.1.5). Catalysed by geranyl-CoA carboxylase alpha subunit: QEJ31_14290.
- 7-Methyl-3-oxo-6-octenoyl-CoA <=> 5-Methylhex-4-enoyl-CoA + Acetyl-CoA. 7-Methyl-3-oxo-6-octenoyl-CoA + CoA <=> 5-Methylhex-4-enoyl-CoA + Acetyl-CoA (R08091, EC 2.3.1.16). Catalysed by acetyl-CoA acyltransferase: QEJ31_10005.
- (2E)-5-Methylhexa-2,4-dienoyl-CoA <=> 3-Hydroxy-5-methylhex-4-enoyl-CoA. (2E)-5-Methylhexa-2,4-dienoyl-CoA + H2O <=> 3-Hydroxy-5-methylhex-4-enoyl-CoA (R08093, EC 4.2.1.17). Catalysed by 3-hydroxyacyl-CoA dehydrogenase / enoyl-CoA hydratase / 3-hydroxybutyryl-CoA epimerase: QEJ31_11150.
- 3-Hydroxy-5-methylhex-4-enoyl-CoA <=> 5-Methyl-3-oxo-4-hexenoyl-CoA. 3-Hydroxy-5-methylhex-4-enoyl-CoA + NAD+ <=> 5-Methyl-3-oxo-4-hexenoyl-CoA + NADH + H+ (R08094, EC 1.1.1.35). Catalysed by 3-hydroxyacyl-CoA dehydrogenase / enoyl-CoA hydratase / 3-hydroxybutyryl-CoA epimerase: QEJ31_11150.
- 5-Methyl-3-oxo-4-hexenoyl-CoA <=> 3-Methylcrotonyl-CoA. 5-Methyl-3-oxo-4-hexenoyl-CoA + CoA <=> 3-Methylcrotonyl-CoA + Acetyl-CoA (R08095, EC 2.3.1.16). Catalysed by acetyl-CoA acyltransferase: QEJ31_10005.
- O-Phospho-L-serine <=> 3-Phosphonooxypyruvate. O-Phospho-L-serine + 2-Oxoglutarate <=> 3-Phosphonooxypyruvate + L-Glutamate (R04173, EC 2.6.1.52). Catalysed by phosphoserine aminotransferase: serC (QEJ31_05365).
- 2,3,4,5-Tetrahydrodipicolinate <=> (2S,4S)-4-Hydroxy-2,3,4,5-tetrahydrodipicolinate. 2,3,4,5-Tetrahydrodipicolinate + NAD+ + H2O <=> (2S,4S)-4-Hydroxy-2,3,4,5-tetrahydrodipicolinate + NADH + H+ (R04198, EC 1.17.1.8). Catalysed by 4-hydroxy-tetrahydrodipicolinate reductase: QEJ31_04135.
- 2,3,4,5-Tetrahydrodipicolinate <=> (2S,4S)-4-Hydroxy-2,3,4,5-tetrahydrodipicolinate. 2,3,4,5-Tetrahydrodipicolinate + NADP+ + H2O <=> (2S,4S)-4-Hydroxy-2,3,4,5-tetrahydrodipicolinate + NADPH + H+ (R04199, EC 1.17.1.8). Catalysed by 4-hydroxy-tetrahydrodipicolinate reductase: QEJ31_04135.
- Protoanemonin <=> cis-Acetylacrylate. Protoanemonin + H2O <=> cis-Acetylacrylate (R05510, EC 3.1.1.45). Catalysed by carboxymethylenebutenolidase: QEJ31_00150.
- 2,3,4,5-Tetrahydrodipicolinate <=> N-Succinyl-2-L-amino-6-oxoheptanedioate. Succinyl-CoA + 2,3,4,5-Tetrahydrodipicolinate + H2O <=> CoA + N-Succinyl-2-L-amino-6-oxoheptanedioate (R04365, EC 2.3.1.117). Catalysed by 2,3,4,5-tetrahydropyridine-2,6-dicarboxylate N-succinyltransferase: QEJ31_15240.
- N-Succinyl-LL-2,6-diaminoheptanedioate <=> N-Succinyl-2-L-amino-6-oxoheptanedioate. N-Succinyl-LL-2,6-diaminoheptanedioate + 2-Oxoglutarate <=> N-Succinyl-2-L-amino-6-oxoheptanedioate + L-Glutamate (R04475, EC 2.6.1.17). Catalysed by acetylornithine/N-succinyldiaminopimelate aminotransferase: QEJ31_02870.
- cis-4-Carboxymethylenebut-2-en-4-olide <=> 2-Maleylacetate. cis-4-Carboxymethylenebut-2-en-4-olide + H2O <=> 2-Maleylacetate (R03893, EC 3.1.1.45). Catalysed by carboxymethylenebutenolidase: QEJ31_00150.
- Chloroacetic acid <=> Glycolate. Chloroacetic acid + H2O <=> Glycolate + Hydrochloric acid (R05287, EC 3.8.1.2). Catalysed by 2-haloacid dehalogenase: QEJ31_05790.
- Benzoylacetyl-CoA <=> Benzoyl-CoA. Benzoylacetyl-CoA + CoA <=> Benzoyl-CoA + Acetyl-CoA (R05506, EC 2.3.1.16). Catalysed by acetyl-CoA acyltransferase: QEJ31_10005.
- Phenylpropanoate <=> cis-3-(Carboxy-ethyl)-3,5-cyclo-hexadiene-1,2-diol. Phenylpropanoate + Oxygen + NADH + H+ <=> cis-3-(Carboxy-ethyl)-3,5-cyclo-hexadiene-1,2-diol + NAD+ (R06782, EC 1.14.12.19). Catalysed by 3-phenylpropionate/trans-cinnamate dioxygenase ferredoxin component: QEJ31_12735.
- cis-2-Chloro-4-carboxymethylenebut-2-en-1,4-olide <=> 2-Chloromaleylacetate. cis-2-Chloro-4-carboxymethylenebut-2-en-1,4-olide + H2O <=> 2-Chloromaleylacetate (R05511, EC 3.1.1.45). Catalysed by carboxymethylenebutenolidase: QEJ31_00150.
- trans-4-Carboxymethylenebut-2-en-4-olide <=> 2-Maleylacetate. trans-4-Carboxymethylenebut-2-en-4-olide + H2O <=> 2-Maleylacetate (R06838, EC 3.1.1.45). Catalysed by carboxymethylenebutenolidase: QEJ31_00150.
- Trimethylamine N-oxide <=> Trimethylamine. Trimethylamine + NADPH + H+ + Oxygen <=> Trimethylamine N-oxide + NADP+ + H2O (R05623, EC 1.14.13.148). Catalysed by trimethylamine monooxygenase: QEJ31_11555.
- 2,5-Dichloro-carboxymethylenebut-2-en-4-olide <=> 2,5-Dichloro-4-oxohex-2-enedioate. 2,5-Dichloro-carboxymethylenebut-2-en-4-olide + H2O <=> 2,5-Dichloro-4-oxohex-2-enedioate (R06835, EC 3.1.1.45). Catalysed by carboxymethylenebutenolidase: QEJ31_00150.
- 5-Fluoromuconolactone <=> 2-Maleylacetate. 5-Fluoromuconolactone + H2O <=> 2-Maleylacetate + Hydrofluoric acid (R08120, EC 3.1.1.45). Catalysed by carboxymethylenebutenolidase: QEJ31_00150.
- 4-Fluoromuconolactone <=> 2-Maleylacetate. 4-Fluoromuconolactone + H2O <=> 2-Maleylacetate + Hydrofluoric acid (R08121, EC 3.1.1.45). Catalysed by carboxymethylenebutenolidase: QEJ31_00150.
- 2,3,5-Trichlorodienelactone <=> 2,3,5-Trichloromaleylacetate. 2,3,5-Trichlorodienelactone + H2O <=> 2,3,5-Trichloromaleylacetate (R09136, EC 3.1.1.45). Catalysed by carboxymethylenebutenolidase: QEJ31_00150.
- 3-Chloro-2-methyldienelactone <=> 3-Chloro-2-methylmaleylacetate. 3-Chloro-2-methyldienelactone + H2O <=> 3-Chloro-2-methylmaleylacetate (R09220, EC 3.1.1.45). Catalysed by carboxymethylenebutenolidase: QEJ31_00150.
- 2-Chloro-5-methyl-cis-dienelactone <=> 2-Chloro-5-methylmaleylacetate. 2-Chloro-5-methyl-cis-dienelactone + H2O <=> 2-Chloro-5-methylmaleylacetate (R09222, EC 3.1.1.45). Catalysed by carboxymethylenebutenolidase: QEJ31_00150.
- 3,24-Dioxocholest-4-en-26-oyl-CoA <=> 3-Oxochol-4-en-24-oyl-CoA. 3,24-Dioxocholest-4-en-26-oyl-CoA + CoA <=> 3-Oxochol-4-en-24-oyl-CoA + Propanoyl-CoA (R13467, EC 2.3.1.16). Catalysed by acetyl-CoA acyltransferase: QEJ31_10005.
- 3,22-Dioxochol-4-en-24-oyl-CoA <=> 3-Oxopregnene-20-carboxyl-CoA. 3,22-Dioxochol-4-en-24-oyl-CoA + CoA <=> 3-Oxopregnene-20-carboxyl-CoA + Acetyl-CoA (R13471, EC 2.3.1.16). Catalysed by acetyl-CoA acyltransferase: QEJ31_10005.
- 3-[(3aS,4S,5R,7aS)-5-Hydroxy-7a-methyl-1-oxooctahydro-1H-inden-4-yl]-3-oxopropanoyl-CoA <=> (3aS,4S,5R,7aS)-5-Hydroxy-7a-methyl-1-oxooctahydro-1H-indene-4-carboxyl-CoA + Acetyl-CoA. 3-[(3aS,4S,5R,7aS)-5-Hydroxy-7a-methyl-1-oxooctahydro-1H-inden-4-yl]-3-oxopropanoyl-CoA + CoA <=> (3aS,4S,5R,7aS)-5-Hydroxy-7a-methyl-1-oxooctahydro-1H-indene-4-carboxyl-CoA + Acetyl-CoA (R13479, EC 2.3.1.16). Catalysed by acetyl-CoA acyltransferase: QEJ31_10005.
- 9-Carboxy-6-methyl-3,7-dioxononanoyl-CoA <=> 7-Carboxy-4-methyl-5-oxoheptanoyl-CoA. 9-Carboxy-6-methyl-3,7-dioxononanoyl-CoA + CoA <=> 7-Carboxy-4-methyl-5-oxoheptanoyl-CoA + Acetyl-CoA (R13483, EC 2.3.1.16). Catalysed by acetyl-CoA acyltransferase: QEJ31_10005.

## Modules complete in this genome
- Pentose phosphate pathway, non-oxidative phase, fructose-6P => ribose-5P (M00007)
- CAM (Crassulacean acid metabolism), light (M00169)
